One subsystem of AGORA2 Acinetobacter baumannii AB 2009 04 02 7, a genome-scale metabolic model of Acinetobacter baumannii AB 2009 04 02 7, version 2.01: 3 reactions and 3 genes.

reaction | equation | compartment | EC | gene rule | PMID
6, 7-Dihydropteridine Reductase | 6,7-dihydrobiopterin + H+ + NADH → NAD+ + 5,6,7,8-tetrahydrobiopterin | cytosol | 1.5.1.34 | B760_RS0105280 or B760_RS0103355 | -
GTP Cyclohydrolase I | GTP + H2O → 7,8-dihydroneopterin 3-triphosphate(4-) + Formate + H+ | cytosol | 3.5.4.16 | 1221264.3.1364_1.peg | -
NADPH:6, 7-Dihydropteridine Oxidoreductase Ec:1.5.1.34 | 6,7-dihydrobiopterin + H+ + NADPH → NADP+ + 5,6,7,8-tetrahydrobiopterin | cytosol | - | B760_RS0105280 or B760_RS0103355 | -

Subsystem: Tetrahydrobiopterin metabolism